Path2Models BMID000000140298: Reactions with no subsystem (part 1 of 3)
Organism: Bartonella tribocorum (strain CIP 105476 / IBS 506)
435 reactions and 271 genes.

reaction | equation | compartment | EC | gene rule | PMID
MNXR30608_i: citrate hydroxymutase | isocitrate(3-) <-> citrate | intracellular | 4.2.1.3 | Btr_0126 | -
MNXR1171_i: citrate oxaloacetate-lyase (forming acetate from the pro-S carboxymethyl group of citrate) | citrate <-> acetate + oxaloacetate | intracellular | 4.1.3.6 | Btr_0930 | -
MNXR6776_i | oxaloacetate + phosphate <-> bicarbonate + phosphoenolpyruvate | intracellular | 4.1.1.31 | - | -
MNXR48675_i: biotin-carboxyl-carrier-protein:carbon-dioxide ligase (ADP-forming) | ATP + bicarbonate + Holo-[carboxylase] <-> Carboxybiotin-carboxyl-carrier protein + ADP + phosphate | intracellular | 6.3.4.14 | Btr_1123 or Btr_0035 or Btr_1124 or Btr_2658 | -
MNXR48676_i: Acetyl-CoA:carbon-dioxide ligase (ADP-forming) | acetyl-CoA(4-) + Carboxybiotin-carboxyl-carrier protein <-> malonyl-CoA(5-) + Holo-[carboxylase] | intracellular | 6.4.1.2 | Btr_0035 or Btr_1123 or Btr_1124 or Btr_2658 | -
MNXR61852_i | H(+) + ADP + phosphate + malonyl-CoA <-> acetyl-CoA(4-) + ATP + bicarbonate | intracellular | 6.4.1.2 | MetaCyc_GJEK_996_MONOMER or MetaCyc_GJEK_997_MONOMER or MetaCyc_GJEK_34_MONOMER or MetaCyc_GJEK_2113_MONOMER | -
MNXR62331_i | H(+) + NADH(2-) + bicarbonate + propanoyl-CoA <-> CoA + H2O + NAD(+) + (S)-methylmalonate semialdehyde | intracellular | 1.2.1.27 | MetaCyc_GJEK_515_MONOMER | -
RXN-14056 | (R)-methylmalonate-semialdehyde <-> (S)-methylmalonate semialdehyde | intracellular | - | - | -
MNXR15207_i: 2-Propyn-1-al:NAD+ oxidoreductase | H2O + prop-2-ynal + NAD(+) <-> 2 H(+) + NADH(2-) + propynoate | intracellular | 1.2.1.3 | Btr_0571 | -
MNXR4132_i: pyruvate:NAD+ 2-oxidoreductase (CoA-acetylating) | CoA + pyruvate + NAD(+) <-> NADH(2-) + CO(2) + acetyl-CoA(4-) | intracellular | 1.2.1.-, 1.2.1.51, 1.2.4.1, 1.8.1.4, 2.3.1.12 | Btr_0861 or Btr_0862 or Btr_0863 or Btr_0865 or Btr_2674 or MetaCyc_GJEK_2128_MONOMER | -
MNXR61851_i | CoA + acetoacetyl-CoA <-> 2 acetyl-CoA(4-) | intracellular | 2.3.1.9 | - | -
MNXR63875_i | a biotinylated [BCCP dimer] + malonyl-CoA <-> a carboxylated-biotinylated [BCCP dimer] + acetyl-CoA(4-) | intracellular | 6.4.1.2 | MetaCyc_GJEK_34_MONOMER or MetaCyc_GJEK_2113_MONOMER | -
MNXR20175_i | H(+) + a carboxylated-biotinylated [BCCP dimer] + ADP + phosphate <-> ATP + bicarbonate + a biotinylated [BCCP dimer] | intracellular | 6.3.4.14 | MetaCyc_GJEK_996_MONOMER | -
MNXR1067_i: R07641 | 2 H(+) + carbamoyl phosphate(2-) + 2 ADP + phosphate <-> NH4(+) + 2 ATP + bicarbonate | intracellular | 6.3.4.16, 6.3.5.5 | MetaCyc_GJEK_671_MONOMER or MetaCyc_GJEK_1473_MONOMER | -
MNXR61178_i: ammonia monooxygenase | H2O + hydroxylamine + an oxidized electron acceptor <-> NH4(+) + AH2 + dioxygen | intracellular | 1.14.99.39 | - | -
MNXR56677_i: succinate:acceptor oxidoreductase | AH2 + fumarate(2-) <-> succinate(2-) + an oxidized electron acceptor | intracellular | 1.3.99.1 | Btr_2542 or Btr_2543 or Btr_2544 or Btr_2545 or MetaCyc_GJEK_1602_MONOMER or MetaCyc_GJEK_2013_MONOMER or MetaCyc_GJEK_2014_MONOMER or MetaCyc_GJEK_2015_MONOMER or MetaCyc_GJEK_2016_MONOMER | -
MNXR56309_i: NADH:acceptor oxidoreductase | H(+) + NADH(2-) + an oxidized electron acceptor <-> AH2 + NAD(+) | intracellular | 1.6.99.3, 1.6.99.5 | MetaCyc_GJEK_786_MONOMER or MetaCyc_GJEK_32_MONOMER or MetaCyc_GJEK_1207_MONOMER | -
MNXR57578_i | 2 H(+) + 2-iminoacetate + 5'-deoxyadenosine + L-methionine zwitterion + 4-methylphenol + an oxidized electron acceptor <-> S-adenosyl-L-methionine + AH2 + L-tyrosine zwitterion | intracellular | 4.1.99.19 | - | -
MNXR63289_i | H(+) + 2-acetyllactate + an oxidized electron acceptor <-> CO(2) + butane-2,3-dione + AH2 | intracellular | - | - | -
MNXR62055_i | H2O + 3-demethylubiquinol-8 + an oxidized electron acceptor <-> 5-methoxy-2-methyl-3-octaprenylhydroquinone + AH2 + dioxygen | intracellular | 1.14.-.- | MetaCyc_GJEK_1977_MONOMER | -
MNXR36762_i | H(+) + 5-methoxy-2-methyl-3-octaprenylhydroquinone + S-adenosyl-L-homocysteine <-> S-adenosyl-L-methionine + 6-methoxy-2-octaprenylhydroquinone | intracellular | 2.1.1.201 | MetaCyc_GJEK_38_MONOMER | -
MNXR36761_i | H2O + NADP(+) + 6-methoxy-2-octaprenylhydroquinone <-> H(+) + 2-methoxy-6-(all-trans-octaprenyl)phenol + dioxygen + NADPH | intracellular | 1.14.13.- | MetaCyc_GJEK_1047_MONOMER or MetaCyc_GJEK_1977_MONOMER | -
MNXR24084_i | 2 H(+) + NADH(2-) + 4-chlorosalicylate + dioxygen <-> CO(2) + H2O + 4-chlorocatechol + NAD(+) | intracellular | 1.14.13.1 | MetaCyc_GJEK_1233_MONOMER | -
MNXR24085_i | 2 H(+) + NADH(2-) + 5-chlorosalicylate + dioxygen <-> CO(2) + H2O + 4-chlorocatechol + NAD(+) | intracellular | 1.14.13.1 | MetaCyc_GJEK_1233_MONOMER | -
MNXR595_i: 2-Oxoglutarate dehydrogenase complex | CoA + 2-oxoglutarate + NAD(+) <-> NADH(2-) + CO(2) + succinyl-CoA(5-) | intracellular | 1.2.1.52, 1.2.4.2, 1.8.1.4, 2.3.1.61 | Btr_0865 or Btr_2674 or Btr_2675 or Btr_2676 | -
MNXR48458_i: 2-oxoglutarate:[dihydrolipoyllysine-residue succinyltransferase]-lipoyllysine 2-oxidoreductase (decarboxylating, acceptor-succinylating) | 2 H(+) + 2-oxoglutarate + Enzyme N6-(lipoyl)lysine <-> CO(2) + [Dihydrolipoyllysine-residue succinyltransferase] S-succinyldihydrolipoyllysine | intracellular | 1.2.4.2 | Btr_0865 or Btr_2674 or Btr_2675 or Btr_2676 | -
MNXR20832_i | 2 H(+) + NADH(2-) + 5-methylsalicylate + dioxygen <-> CO(2) + H2O + NAD(+) + 4-methylcatechol | intracellular | 1.14.13.1 | MetaCyc_GJEK_1233_MONOMER | -
MNXR55423_i: R09094 | H(+) + formate <-> CO(2) + H2 | intracellular | - | - | -
MNXR62231_i | 2-Hydroxymuconate semialdehyde + CO(2) <-> H(+) + H(+) + 2-hydroxy-5-carboxymuconate-6-semialdehyde | intracellular | - | - | -
MNXR21085_i | H(+) + 2-hydroxy-5-carboxymuconate-6-semialdehyde <-> 3,4-dihydroxybenzoate + dioxygen | intracellular | - | - | -
MNXR22261_i | H(+) + 2-iminoacetate + hydrogen peroxide <-> glycine + dioxygen | intracellular | 1.4.3.19 | - | -
MNXR24757_i | H2O + an oxidized electron-transfer flavoprotein + sarcosine <-> a reduced electron-transfer flavoprotein + glycine + formaldehyde | intracellular | 1.5.8.3 | - | -
MNXR61470_i | a reduced electron-transfer flavoprotein + L-glutamine residue <-> an ubiquinol + an oxidized electron-transfer flavoprotein | intracellular | 1.5.5.1 | MetaCyc_GJEK_1659_MONOMER | -
MNXR61449_i | 2 a reduced c-type cytochrome + L-glutamine residue <-> an ubiquinol + 2 ferricytochrome c | intracellular | 1.10.2.2 | MetaCyc_GJEK_641_MONOMER or MetaCyc_GJEK_642_MONOMER or MetaCyc_GJEK_643_MONOMER | -
MNXR64189_i | succinate(2-) + L-glutamine residue <-> an ubiquinol + fumarate(2-) | intracellular | 1.3.5.1 | MetaCyc_GJEK_2014_MONOMER | -
MNXR63912_i | H(+) + NADH(2-) + L-glutamine residue <-> an ubiquinol + NAD(+) | intracellular | 1.6.5.3, 1.6.5.9 | MetaCyc_GJEK_786_MONOMER | -
MNXR21696_i | H(+) + an ubiquinol + S-adenosyl-L-homocysteine <-> S-adenosyl-L-methionine + a demethylated ubiquinol | intracellular | 2.1.1.64 | MetaCyc_GJEK_11_MONOMER or MetaCyc_GJEK_548_MONOMER | -
MNXR57541_i | H(+) + S-adenosyl-L-homocysteine + N1-methylguanine9 in tRNA <-> guanine9 in tRNA + S-adenosyl-L-methionine | intracellular | 2.1.1.221 | MetaCyc_GJEK_2018_MONOMER | -
MNXR57540_i | H(+) + S-adenosyl-L-homocysteine + N1-methylguanine37 in tRNA <-> guanine37 in tRNA + S-adenosyl-L-methionine | intracellular | 2.1.1.228 | MetaCyc_GJEK_2018_MONOMER | -
MNXR23725_i | H(+) + S-adenosyl-L-homocysteine + ubiquinol-10 <-> S-adenosyl-L-methionine + 3-demethylubiquinol-10 | intracellular | 2.1.1.64 | MetaCyc_GJEK_11_MONOMER or MetaCyc_GJEK_548_MONOMER | -
MNXR63990_i | 2 5'-deoxyadenosine + 2 L-methionine zwitterion + a [lipoyl-carrier protein] N6-lipoyl-L-lysine <-> 2 S-adenosyl-L-methionine + a [lipoyl-carrier protein] N6-octanoyl-L-lysine + 2 hydrogen sulfide | intracellular | 2.8.1.8 | MetaCyc_GJEK_769_MONOMER | -
MNXR63877_i | ATP + octanoate + lipoylprotein <-> diphosphate(3-) + AMP + a [lipoyl-carrier protein] N6-octanoyl-L-lysine | intracellular | - | - | -
MNXR63989_i | an octanoyl-[acp] + lipoylprotein <-> a [lipoyl-carrier protein] N6-octanoyl-L-lysine + holo-[acyl-carrier protein] | intracellular | 2.3.1.181 | MetaCyc_GJEK_1329_MONOMER | -
MNXR37887_i | H2O + a palmitoyl-[acp] <-> H(+) + palmitate + holo-[acyl-carrier protein] | intracellular | 3.1.2.14 | - | -
MNXR37201_i | holo-[acyl-carrier protein] + Kdo2-lipid A(6-) <-> (KDO)2-(lauroyl)-lipid IVA + a myristoyl-[acp] | intracellular | 2.3.1.- | - | -
MNXR23953_i | H(+) + NADH(2-) + a trans tetradec-2-enoyl-[acp] <-> a myristoyl-[acp] + NAD(+) | intracellular | 1.3.1.9 | - | -
MNXR63797_i | H(+) + a myristoyl-[acp] + malonyl-CoA <-> CoA + CO(2) + a 3-oxo-palmitoyl-[acp] | intracellular | 2.3.1.41 | MetaCyc_GJEK_124_MONOMER or MetaCyc_GJEK_727_MONOMER or MetaCyc_GJEK_1177_MONOMER or MetaCyc_GJEK_1196_MONOMER | -
MNXR37885_i | CO(2) + a 3-oxo-palmitoyl-[acp] + holo-[acyl-carrier protein] <-> a myristoyl-[acp] + a malonyl-[acp] | intracellular | 2.3.1.41 | - | -
MNXR37884_i | CO(2) + a 3-oxo-myristoyl-[acp] + holo-[acyl-carrier protein] <-> a dodecanoyl-[acp] + a malonyl-[acp] | intracellular | 2.3.1.41 | MetaCyc_GJEK_124_MONOMER or MetaCyc_GJEK_727_MONOMER or MetaCyc_GJEK_1177_MONOMER or MetaCyc_GJEK_1196_MONOMER | -
MNXR37881_i | CO(2) + a 3-oxo-octanoyl-[acp] + holo-[acyl-carrier protein] <-> a malonyl-[acp] + a hexanoyl-[acp] | intracellular | 2.3.1.41 | MetaCyc_GJEK_124_MONOMER or MetaCyc_GJEK_727_MONOMER or MetaCyc_GJEK_1177_MONOMER or MetaCyc_GJEK_1196_MONOMER | -
MNXR24531_i | CoA + CO(2) + a 3-oxo-behenoyl-[acp] <-> icosanoyl-CoA(4-) + a malonyl-[acp] | intracellular | 2.3.1.41 | MetaCyc_GJEK_1195_MONOMER or MetaCyc_GJEK_124_MONOMER or MetaCyc_GJEK_727_MONOMER or MetaCyc_GJEK_1177_MONOMER or MetaCyc_GJEK_1196_MONOMER | -
MNXR37882_i | CO(2) + a 3-oxo-decanoyl-[acp] + holo-[acyl-carrier protein] <-> an octanoyl-[acp] + a malonyl-[acp] | intracellular | 2.3.1.41 | MetaCyc_GJEK_124_MONOMER or MetaCyc_GJEK_727_MONOMER or MetaCyc_GJEK_1177_MONOMER or MetaCyc_GJEK_1196_MONOMER | -
MNXR23950_i | H(+) + NADH(2-) + a trans oct-2-enoyl-[acp] <-> an octanoyl-[acp] + NAD(+) | intracellular | 1.3.1.9 | MetaCyc_GJEK_123_MONOMER or MetaCyc_GJEK_576_MONOMER | -
MNXR63794_i | H(+) + an octanoyl-[acp] + malonyl-CoA <-> CoA + CO(2) + a 3-oxo-decanoyl-[acp] | intracellular | 2.3.1.41 | MetaCyc_GJEK_124_MONOMER or MetaCyc_GJEK_727_MONOMER or MetaCyc_GJEK_1177_MONOMER or MetaCyc_GJEK_1196_MONOMER | -
MNXR23871_i | H(+) + NADPH + a 3-oxo-decanoyl-[acp] <-> NADP(+) + an (R)-3-hydroxydecanoyl-[acp] | intracellular | 1.1.1.100 | - | -
MNXR20342_i | H2O + a trans-Δ2-decenoyl-[acp] <-> an (R)-3-hydroxydecanoyl-[acp] | intracellular | 4.2.1.59 | - | -
MNXR24132_i | H(+) + a trans-Δ3-cis-Δ5-dodecenoyl-[acp] + NADPH <-> a cis-Δ5-dodecenoyl-[acp] + NADP(+) | intracellular | 1.3.1.10 | - | -
MNXR37315_i | a 3-oxo-cis-Δ7-tetradecenoyl-[acp] + CO(2) + holo-[acyl-carrier protein] <-> a cis-Δ5-dodecenoyl-[acp] + a malonyl-[acp] | intracellular | 2.3.1.41 | MetaCyc_GJEK_124_MONOMER or MetaCyc_GJEK_727_MONOMER or MetaCyc_GJEK_1177_MONOMER or MetaCyc_GJEK_1196_MONOMER | -
MNXR37883_i | CO(2) + a 3-oxo-dodecanoyl-[acp] + holo-[acyl-carrier protein] <-> a decanoyl-[acp] + a malonyl-[acp] | intracellular | 2.3.1.41 | MetaCyc_GJEK_124_MONOMER or MetaCyc_GJEK_727_MONOMER or MetaCyc_GJEK_1177_MONOMER or MetaCyc_GJEK_1196_MONOMER | -
MNXR23951_i | H(+) + NADH(2-) + a trans-Δ2-decenoyl-[acp] <-> a decanoyl-[acp] + NAD(+) | intracellular | 1.3.1.9 | MetaCyc_GJEK_123_MONOMER or MetaCyc_GJEK_576_MONOMER | -
MNXR63795_i | H(+) + a decanoyl-[acp] + malonyl-CoA <-> CoA + CO(2) + a 3-oxo-dodecanoyl-[acp] | intracellular | 2.3.1.41 | MetaCyc_GJEK_124_MONOMER or MetaCyc_GJEK_727_MONOMER or MetaCyc_GJEK_1177_MONOMER or MetaCyc_GJEK_1196_MONOMER | -
MNXR23874_i | H(+) + NADPH + a 3-oxo-dodecanoyl-[acp] <-> a (R)-3-hydroxydodecanoyl-[acp] + NADP(+) | intracellular | 1.1.1.100 | - | -
MNXR23875_i | H2O + a trans dodec-2-enoyl-[acp] <-> a (R)-3-hydroxydodecanoyl-[acp] | intracellular | 4.2.1.59 | - | -
MNXR20331_i | H(+) + a trans-2-enoyl-[acyl-carrier protein] + NADPH <-> NADP(+) + a 2,3,4-saturated fatty acyl-[acp] | intracellular | 1.3.1.10 | - | -
MNXR20330_i | H(+) + NADH(2-) + a trans-2-enoyl-[acyl-carrier protein] <-> a 2,3,4-saturated fatty acyl-[acp] + NAD(+) | intracellular | 1.3.1.9 | MetaCyc_GJEK_123_MONOMER or MetaCyc_GJEK_576_MONOMER | -
MNXR36837_i | CO(2) + a 3-oxoacyl-[acp] + holo-[acyl-carrier protein] <-> a 2,3,4-saturated fatty acyl-[acp] + a malonyl-[acp] | intracellular | 2.3.1.41 | MetaCyc_GJEK_1195_MONOMER or MetaCyc_GJEK_124_MONOMER or MetaCyc_GJEK_727_MONOMER or MetaCyc_GJEK_1177_MONOMER or MetaCyc_GJEK_1196_MONOMER | -
MNXR64018_i | a cis-delta19-C38:1-[acp] + a malonyl-[acp] <-> a cis-delta21-3-oxo-C40:1-[acp] + CO(2) + holo-[acyl-carrier protein] | intracellular | 2.3.1.41 | MetaCyc_GJEK_124_MONOMER or MetaCyc_GJEK_727_MONOMER or MetaCyc_GJEK_1177_MONOMER or MetaCyc_GJEK_1196_MONOMER | -
MNXR64043_i | H(+) + a cis-delta21-3-oxo-C40:1-[acp] + NADPH <-> a cis-delta21-3-hydroxyC40:1-[acp] + NADP(+) | intracellular | 1.1.1.100 | - | -
RXN-14014 | (4S)-4-hydroxy-2,3,4,5-tetrahydro-(2S)-dipicolinate + NADPH + H(+) <-> (S)-2,3,4,5-tetrahydrodipicolinate(2-) + NADP(+) + H2O | intracellular | - | MetaCyc_GJEK_1671_MONOMER | -
MNXR23894_i | H(+) + a cis-vaccen-2-enoyl-[acp] + NADPH <-> a cis-vaccenoyl-[acp] + NADP(+) | intracellular | - | - | -
MNXR37890_i | H(+) + cis-vaccenate + holo-[acyl-carrier protein] <-> a cis-vaccenoyl-[acp] + H2O | intracellular | 3.1.2.14 | - | -
MNXR20967_i | H(+) + a trans-Δ3-cis-Δ7-tetradecenoyl-[acp] + NADPH <-> a cis-Δ7-tetradecenoyl-[acp] + NADP(+) | intracellular | 1.3.1.10 | - | -
MNXR37316_i | a 3-oxo-cis-Δ9-hexadecenoyl-[acp] + CO(2) + holo-[acyl-carrier protein] <-> a cis-Δ7-tetradecenoyl-[acp] + a malonyl-[acp] | intracellular | 2.3.1.41 | MetaCyc_GJEK_124_MONOMER or MetaCyc_GJEK_727_MONOMER or MetaCyc_GJEK_1177_MONOMER or MetaCyc_GJEK_1196_MONOMER | -
RXN3O-1803 | a palmitoyl-[acp] + a malonyl-[acp] <-> a 3-oxo-stearoyl-[acp] + CO(2) + holo-[acyl-carrier protein] | intracellular | - | MetaCyc_GJEK_124_MONOMER or MetaCyc_GJEK_727_MONOMER or MetaCyc_GJEK_1177_MONOMER or MetaCyc_GJEK_1196_MONOMER | -
MNXR63788_i | H(+) + a palmitoyl-[acp] + malonyl-CoA <-> a 3-oxo-stearoyl-[acp] + CoA + CO(2) | intracellular | 2.3.1.41 | MetaCyc_GJEK_124_MONOMER or MetaCyc_GJEK_727_MONOMER or MetaCyc_GJEK_1177_MONOMER or MetaCyc_GJEK_1196_MONOMER | -
MNXR23932_i | H(+) + a 3-oxo-stearoyl-[acp] + NADPH <-> a (R)-3-hydroxystearoyl-[acp] + NADP(+) | intracellular | 1.1.1.100 | MetaCyc_GJEK_725_MONOMER | -
MNXR23933_i | a trans-octadec-2-enoyl-[acp] + H2O <-> a (R)-3-hydroxystearoyl-[acp] | intracellular | 4.2.1.59 | - | -
MNXR62989_i | H(+) + NADPH + 3-oxo-docosapentaenoyl-CoA <-> NADP(+) + 3-hydroxy-docosapentaenoyl-CoA | intracellular | 1.1.1.100 | MetaCyc_GJEK_725_MONOMER | -
MNXR20971_i | H(+) + a trans-Δ3-cis-Δ9-hexadecenoyl-[acp] + NADPH <-> NADP(+) + a palmitoleoyl-[acp] | intracellular | 1.3.1.10 | - | -
MNXR36778_i | a 3-oxo-cis-vaccenoyl-[acp] + CO(2) + holo-[acyl-carrier protein] <-> a palmitoleoyl-[acp] + a malonyl-[acp] | intracellular | 2.3.1.179 | - | -
MNXR37888_i | H2O + a palmitoleoyl-[acp] <-> H(+) + holo-[acyl-carrier protein] + palmitoleate | intracellular | 3.1.2.14 | - | -
MNXR63775_i | H2O + a stearoyl-[acp] <-> H(+) + stearate + holo-[acyl-carrier protein] | intracellular | 3.1.2.14 | - | -
MNXR38093_i | H(+) + UDP-2,3-bis(3-hydroxytetradecanoyl)-D-glucosamine(2-) + holo-[acyl-carrier protein] <-> UDP-3-O-[(3R)-3-hydroxytetradecanoyl]-D-glucosamine(1-) + an (3R)-3-hydroxymyristoyl-[acp] | intracellular | 2.3.1.191 | MetaCyc_GJEK_819_MONOMER | -
MNXR23879_i | H2O + a trans tetradec-2-enoyl-[acp] <-> an (3R)-3-hydroxymyristoyl-[acp] | intracellular | 4.2.1.59 | MetaCyc_GJEK_820_MONOMER | -
MNXR38095_i | UDP-N-acetyl-alpha-D-glucosamine(2-) + an (3R)-3-hydroxymyristoyl-[acp] <-> UDP-3-O-[(3R)-3-hydroxytetradecanoyl]-N-acetyl-alpha-D-glucosamine + holo-[acyl-carrier protein] | intracellular | 2.3.1.129 | MetaCyc_GJEK_821_MONOMER | -
MNXR37880_i | CO(2) + a 3-oxo-hexanoyl-[acp] + holo-[acyl-carrier protein] <-> a butyryl-[acp] + a malonyl-[acp] | intracellular | 2.3.1.41 | MetaCyc_GJEK_124_MONOMER or MetaCyc_GJEK_727_MONOMER or MetaCyc_GJEK_1177_MONOMER or MetaCyc_GJEK_1196_MONOMER | -
MNXR23948_i | H(+) + NADH(2-) + a crotonyl-[acp] <-> a butyryl-[acp] + NAD(+) | intracellular | 1.3.1.9 | MetaCyc_GJEK_123_MONOMER or MetaCyc_GJEK_576_MONOMER | -
MNXR63792_i | H(+) + a butyryl-[acp] + malonyl-CoA <-> CoA + CO(2) + a 3-oxo-hexanoyl-[acp] | intracellular | 2.3.1.41 | MetaCyc_GJEK_124_MONOMER or MetaCyc_GJEK_727_MONOMER or MetaCyc_GJEK_1177_MONOMER or MetaCyc_GJEK_1196_MONOMER | -
MNXR23864_i | H(+) + NADPH + a 3-oxo-hexanoyl-[acp] <-> an (R)-3-hydroxyhexanoyl-[acp] + NADP(+) | intracellular | 1.1.1.100 | MetaCyc_GJEK_725_MONOMER | -
MNXR23865_i | H2O + a trans hex-2-enoyl-[acp] <-> an (R)-3-hydroxyhexanoyl-[acp] | intracellular | 4.2.1.59 | - | -
MNXR23861_i | H(+) + NADPH + an acetoacetyl-[acp] <-> NADP(+) + a (R)-3-hydroxybutanoyl-[acp] | intracellular | 1.1.1.100 | MetaCyc_GJEK_725_MONOMER | -
MNXR20006_i | H2O + a crotonyl-[acp] <-> a (R)-3-hydroxybutanoyl-[acp] | intracellular | 4.2.1.59 | - | -
MNXR62733_i | H(+) + NADPH + 3-oxo-eicosatrienoyl-CoA <-> NADP(+) + 3-hydroxy-eicosatrienoyl-CoA | intracellular | 1.1.1.100 | MetaCyc_GJEK_725_MONOMER | -
MNXR64086_i | H(+) + a cis-delta17-3-oxo-C36:1-[acp] + NADPH <-> a cis-delta17-3-hydroxyC36:1-[acp] + NADP(+) | intracellular | 1.1.1.100 | MetaCyc_GJEK_725_MONOMER | -
MNXR20969_i | H(+) + a 3-oxo-cis-Δ9-hexadecenoyl-[acp] + NADPH <-> a 3R-hydroxy cis Δ9-hexadecenoyl-[acp] + NADP(+) | intracellular | 1.1.1.100 | MetaCyc_GJEK_725_MONOMER | -
MNXR20970_i | a 3R-hydroxy cis Δ9-hexadecenoyl-[acp] <-> a trans-Δ3-cis-Δ9-hexadecenoyl-[acp] + H2O | intracellular | 4.2.1.59 | - | -
MNXR62742_i | H(+) + NADPH + a 3-oxo-docosapentaenoyl [acp] <-> NADP(+) + 3R-hydroxy-docosapentaenoyl [acp] | intracellular | 1.1.1.100 | MetaCyc_GJEK_725_MONOMER | -
MNXR64056_i | H(+) + a cis,cis-delta7,25-3-oxo-C44:2-[acp] + NADPH <-> a cis,cis-delta7,25-3-hydroxyC44:2-[acp] + NADP(+) | intracellular | 1.1.1.100 | MetaCyc_GJEK_725_MONOMER | -
MNXR64080_i | H(+) + a cis-delta5-3-oxo-C24:1-[acp] + NADPH <-> a cis-delta5-3-hydroxyC24:1-[acp] + NADP(+) | intracellular | 1.1.1.100 | MetaCyc_GJEK_725_MONOMER | -
MNXR64017_i | H(+) + a cis,cis-delta15,33-3-oxo-C52:2-[acp] + NADPH <-> a cis,cis-delta15,33-3-hydroxy C52:2-[acp] + NADP(+) | intracellular | 1.1.1.100 | MetaCyc_GJEK_725_MONOMER | -
MNXR64024_i | H(+) + a cis,cis-delta5,23-3-oxo-C42:2-[acp] + NADPH <-> a cis,cis-delta5,23-3-hydroxyC42:2-[acp] + NADP(+) | intracellular | 1.1.1.100 | MetaCyc_GJEK_725_MONOMER | -
MNXR24442_i | NADPH + a 3-oxo-behenoyl-[acp] <-> NADP(+) + a (R)-3-hydroxybehenoyl-[acp] | intracellular | 1.1.1.100 | MetaCyc_GJEK_725_MONOMER | -
MNXR19616_i | H(+) + NADPH + a 3-oxoacyl-[acp] <-> NADP(+) + a (3R)-3-hydroxyacyl-[acyl-carrier protein] | intracellular | 1.1.1.100 | MetaCyc_GJEK_725_MONOMER | -
MNXR19611_i | H2O + a trans-2-enoyl-[acyl-carrier protein] <-> a (3R)-3-hydroxyacyl-[acyl-carrier protein] | intracellular | 4.2.1.59 | - | -
MNXR21510_i | H(+) + a 3-oxo-pimelyl-[acp] methyl ester + NADPH <-> a 3R-hydroxypimelyl-[acp] methyl ester + NADP(+) | intracellular | 1.1.1.100 | - | -
MNXR64040_i | H(+) + a cis,cis-delta7,19-3-oxo-C38:2-[acp] + NADPH <-> a cis,cis-delta7,19-3-hydroxyC38:2-[acp] + NADP(+) | intracellular | 1.1.1.100 | MetaCyc_GJEK_725_MONOMER | -
MNXR64074_i | H(+) + a cis,cis-delta21,39-3-oxo-C58:2-[acp] + NADPH <-> a cis,cis-delta21,39-3-hydroxyC58:2-[acp] + NADP(+) | intracellular | 1.1.1.100 | MetaCyc_GJEK_725_MONOMER | -
MNXR64085_i | H(+) + a cis,cis-delta11,29-3-oxo-C48:2-[acp] + NADPH <-> a cis,cis-delta11,29-3-hydroxy C48:2-[acp] + NADP(+) | intracellular | 1.1.1.100 | MetaCyc_GJEK_725_MONOMER | -
MNXR64091_i | H(+) + a cis,cis-delta19,31-3-oxo-C50:2-[acp] + NADPH <-> a cis,cis-delta19,31-3-hydroxyC50:2-[acp] + NADP(+) | intracellular | 1.1.1.100 | MetaCyc_GJEK_725_MONOMER | -
MNXR20965_i | H(+) + a 3-oxo-cis-Δ7-tetradecenoyl-[acp] + NADPH <-> a 3R-hydroxy cis Δ7-tetradecenoyl-[acp] + NADP(+) | intracellular | 1.1.1.100 | MetaCyc_GJEK_725_MONOMER | -
MNXR20966_i | a 3R-hydroxy cis Δ7-tetradecenoyl-[acp] <-> a trans-Δ3-cis-Δ7-tetradecenoyl-[acp] + H2O | intracellular | 4.2.1.59 | - | -
MNXR23892_i | H(+) + a 3-oxo-cis-vaccenoyl-[acp] + NADPH <-> a (R)-3-hydroxy-cis-vaccenoyl-[acp] + NADP(+) | intracellular | 1.1.1.100 | - | -
MNXR23893_i | a (R)-3-hydroxy-cis-vaccenoyl-[acp] <-> a cis-vaccen-2-enoyl-[acp] + H2O | intracellular | 4.2.1.59 | - | -
MNXR64031_i | H(+) + a cis,cis-delta13,25-3-oxo-C44:2-[acp] + NADPH <-> a cis,cis-delta13,25-3-hydroxyC44:2-[acp] + NADP(+) | intracellular | 1.1.1.100 | MetaCyc_GJEK_725_MONOMER | -
MNXR64012_i | H(+) + a cis-delta19-3-oxo-C38:1-[acp] + NADPH <-> a cis-delta19-3-hydroxyC38:1-[acp] + NADP(+) | intracellular | 1.1.1.100 | - | -
MNXR23882_i | H(+) + NADPH + a 3-oxo-palmitoyl-[acp] <-> an (R)-3-hydroxypalmitoyl-[acp] + NADP(+) | intracellular | 1.1.1.100 | - | -
MNXR20008_i | H2O + a trans hexadecenoyl-[acp] <-> an (R)-3-hydroxypalmitoyl-[acp] | intracellular | 4.2.1.59 | - | -
MNXR3146_i | H(+) + (S)-2-hydroxy-2-ethyl-3-oxobutanoate + NADPH <-> (2R,3R)-2,3-dihydroxy-3-methylpentanoate + NADP(+) | intracellular | 1.1.1.86 | MetaCyc_GJEK_1406_MONOMER | -
MNXR64021_i | H(+) + a cis-delta11-3-oxo-C30:1-[acp] + NADPH <-> a cis-delta11-3-hydroxyC30:1-[acp] + NADP(+) | intracellular | 1.1.1.100 | - | -
MNXR64035_i | H(+) + a cis-delta9-3-oxo-C28:1-[acp] + NADPH <-> a cis-delta9-3-hydroxyC28:1-[acp] + NADP(+) | intracellular | 1.1.1.100 | - | -
MNXR64079_i | H(+) + a cis,cis-delta17,29-3-oxo-C48:2-[acp] + NADPH <-> a cis,cis-delta17,29-3-hydroxyC48:2-[acp] + NADP(+) | intracellular | 1.1.1.100 | MetaCyc_GJEK_725_MONOMER | -
MNXR21506_i | H(+) + a 3-oxo-glutaryl-[acp] methyl ester + NADPH <-> a 3R-hydroxyglutaryl-[acp] methyl ester + NADP(+) | intracellular | 1.1.1.100 | - | -
MNXR23888_i | H(+) + a 3-oxo-petroslinoyl-[acp] + NADPH <-> a (R)-3-hydroxypetroselinoyl-[acp] + NADP(+) | intracellular | 1.1.1.100 | - | -
MNXR64039_i | H(+) + a cis-delta13-3-oxo-C32:1-[acp] + NADPH <-> a cis-delta13-3-hydroxyC32:1-[acp] + NADP(+) | intracellular | 1.1.1.100 | - | -
MNXR64051_i | H(+) + a cis-delta15-3-oxo-C34:1-[acp] + NADPH <-> a cis-delta15-3-hydroxyC34:1-[acp] + NADP(+) | intracellular | 1.1.1.100 | - | -
MNXR64059_i | H(+) + a cis,cis-delta19,37-3-oxo-C56:2-[acp] + NADPH <-> a cis,cis-delta19,37-3-hydroxy-C56:2-[acp] + NADP(+) | intracellular | 1.1.1.100 | MetaCyc_GJEK_725_MONOMER | -
MNXR64065_i | H(+) + a cis,cis-delta15,27-3-oxo-C46:2-[acp] + NADPH <-> a cis,cis-delta15,27-3-hydroxyC46:2-[acp] + NADP(+) | intracellular | 1.1.1.100 | MetaCyc_GJEK_725_MONOMER | -
MNXR64073_i | H(+) + a cis,cis-delta9,27-3-oxo-C46:2-[acp] + NADPH <-> a cis,cis-delta9,27-3-hydroxyC46:2-[acp] + NADP(+) | intracellular | 1.1.1.100 | MetaCyc_GJEK_725_MONOMER | -
MNXR64052_i | H(+) + a cis-delta7-3-oxo-C26:1-[acp] + NADPH <-> a cis-delta7-3-hydroxyC26:1-[acp] + NADP(+) | intracellular | 1.1.1.100 | - | -
MNXR23878_i | H(+) + NADPH + a 3-oxo-myristoyl-[acp] <-> NADP(+) + an (3R)-3-hydroxymyristoyl-[acp] | intracellular | 1.1.1.100 | - | -
MNXR24130_i | H(+) + a 3-oxo-cis-Δ5-dodecenoyl-[acp] + NADPH <-> a 3R-hydroxy cis Δ5-dodecenoyl-[acp] + NADP(+) | intracellular | 1.1.1.100 | MetaCyc_GJEK_725_MONOMER | -
MNXR24131_i | a trans-Δ3-cis-Δ5-dodecenoyl-[acp] + H2O <-> a 3R-hydroxy cis Δ5-dodecenoyl-[acp] | intracellular | 4.2.1.59 | - | -
MNXR64011_i | H(+) + a cis,cis-delta13,31-3-oxo-C50:2-[acp] + NADPH <-> a cis,cis-delta13,31-3-hydroxy C50:2-[acp] + NADP(+) | intracellular | 1.1.1.100 | MetaCyc_GJEK_725_MONOMER | -
MNXR23868_i | H(+) + NADPH + a 3-oxo-octanoyl-[acp] <-> a (R)-3-hydroxyoctanoyl-[acp] + NADP(+) | intracellular | 1.1.1.100 | - | -
MNXR20007_i | H2O + a trans oct-2-enoyl-[acp] <-> a (R)-3-hydroxyoctanoyl-[acp] | intracellular | 4.2.1.59 | - | -
MNXR64037_i | H(+) + a cis,cis-delta9,21-3-oxo-C40:2-[acp] + NADPH <-> a cis,cis-delta9,21-3-hydroxyC40:2-[acp] + NADP(+) | intracellular | 1.1.1.100 | MetaCyc_GJEK_725_MONOMER | -
MNXR64025_i | H(+) + a cis,cis-delta17,35-3-oxo-C54:2-[acp] + NADPH <-> a cis,cis-delta17,35-3-hydroxyC54:2-[acp] + NADP(+) | intracellular | 1.1.1.100 | MetaCyc_GJEK_725_MONOMER | -
MNXR64058_i | H(+) + a cis,cis-delta5,17-3-oxo-C36:2-[acp] + NADPH <-> a cis,cis-delta5,17-3-hydroxyC36:2[acp] + NADP(+) | intracellular | 1.1.1.100 | MetaCyc_GJEK_725_MONOMER | -
MNXR64075_i | H(+) + a cis,cis-delta11,23-3-oxo-C42:2-[acp] + NADPH <-> a cis,cis-delta11,23-3-hydroxyC42:2-[acp] + NADP(+) | intracellular | 1.1.1.100 | MetaCyc_GJEK_725_MONOMER | -
MNXR5632_i | H(+) + oxalatosuccinate(3-) + NADPH <-> D-threo-isocitrate(3-) + NADP(+) | intracellular | 1.1.1.-, 1.1.1.42 | MetaCyc_GJEK_1249_MONOMER | -
MNXR3074_i | D-threo-isocitrate(3-) <-> succinate(2-) + glyoxylate | intracellular | 4.1.3.1 | - | -
MNXR62931_i | H(+) + 2-iminoacetate + H2O <-> NH4(+) + glyoxylate | intracellular | 1.4.3.19 | - | -
MNXR20390_i | a [glycine-cleavage complex H protein] N6-aminomethyldihydrolipoyl-L-lysine + (6S)-5,6,7,8-tetrahydrofolate <-> a [glycine-cleavage complex H protein] N6-dihydrolipoyl-L-lysine + NH4(+) + (6R)-5,10-methylenetetrahydrofolate | intracellular | 2.1.2.10 | MetaCyc_GJEK_1560_MONOMER | -
MNXR23378_i | H(+) + NADH(2-) + a [glycine-cleavage complex H protein] N6-lipoyl-L-lysine <-> a [glycine-cleavage complex H protein] N6-dihydrolipoyl-L-lysine + NAD(+) | intracellular | 1.8.1.4 | - | -
MNXR22908_i | H(+) + NADH(2-) + 2-methylbutanal <-> 2-methylbutan-1-ol + NAD(+) | intracellular | 1.1.1.1 | MetaCyc_GJEK_1197_MONOMER | -
MNXR55548_i: Dihydrolipoamide:NAD+ oxidoreductase | H(+) + NADH(2-) + lipoamide <-> (R)-dihydrolipoamide + NAD(+) | intracellular | 1.8.1.4 | MetaCyc_GJEK_768_MONOMER or MetaCyc_GJEK_2128_MONOMER | -
MNXR55828_i | (R)-dihydrolipoamide + acetyl-CoA(4-) <-> CoA + S-acetyldihydrolipoamide | intracellular | 2.3.1.12 | MetaCyc_GJEK_767_MONOMER | -
MNXR22918_i | H(+) + NADH(2-) + an [apo BCAA dehydrogenase E2 protein] N6-lipoyl-L-lysine <-> an [apo BCAA dehydrogenase E2 protein] N6-dihydrolipoyl-L-lysine + NAD(+) | intracellular | 1.8.1.4 | MetaCyc_GJEK_768_MONOMER or MetaCyc_GJEK_2128_MONOMER | -
MNXR19382_i | isobutyryl-CoA + an [apo BCAA dehydrogenase E2 protein] N6-dihydrolipoyl-L-lysine <-> an [apo BCAA dehydrogenase E2 protein] N6-S-[2-methylpropanoyl]dihydrolipoyl-L-lysine + CoA | intracellular | 2.3.1.168 | - | -
MNXR61463_i | H(+) + 3-methyl-2-oxobutanoate + an [apo BCAA dehydrogenase E2 protein] N6-lipoyl-L-lysine <-> an [apo BCAA dehydrogenase E2 protein] N6-S-[2-methylpropanoyl]dihydrolipoyl-L-lysine + CO(2) | intracellular | 1.2.4.4 | - | -
MNXR19607_i | 2 H(+) + a [2-oxoglutarate dehydrogenase E2 protein] N6-lipoyl-L-lysine + 2-oxoglutarate <-> a [2-oxoglutarate dehydrogenase E2 protein] N6-S-succinyldihydrolipoyl-L-lysine + CO(2) | intracellular | 1.2.4.2 | MetaCyc_GJEK_2130_MONOMER | -
MNXR63852_i | H(+) + a [2-oxoglutarate dehydrogenase E2 protein] N6-dihydrolipoyl-L-lysine + succinyl-CoA <-> CoA + a [2-oxoglutarate dehydrogenase E2 protein] N6-S-succinyldihydrolipoyl-L-lysine | intracellular | 2.3.1.61 | MetaCyc_GJEK_2129_MONOMER | -
MNXR63796_i | H(+) + a dodecanoyl-[acp] + malonyl-CoA <-> CoA + CO(2) + a 3-oxo-myristoyl-[acp] | intracellular | 2.3.1.41 | MetaCyc_GJEK_124_MONOMER or MetaCyc_GJEK_727_MONOMER or MetaCyc_GJEK_1177_MONOMER or MetaCyc_GJEK_1196_MONOMER | -